AGORA2 Bacillus mycoides VDM022: Glutamate metabolism
Organism: Bacillus mycoides VDM022
16 reactions and 26 genes.

- 1-Pyrroline-5-carboxylate + 2 H2O + NAD+ -> L-glutamate + H+ + NADH in the cytosol. 1-pyrroline-5-carboxylate dehydrogenase (EC 1.5.1.12), encoded by IKM_RS23350.
- ATP + L-glutamate + H+ <-> ADP + L-Glutamyl 1-phosphate in the cytosol. ATP:L-glutamate 1-phosphotransferase, encoded by WP_002016070.1 or IKM_RS02305.
- ATP + L-glutamate + Ammonium -> ADP + L-glutamine + H+ + phosphate in the cytosol. Glutamine Synthetase (EC 6.3.1.2), encoded by 1053247.3.1906_18.peg.
- D-Glutamyl-peptide + L-glutamine <-> 5-L-Glutamyl-D-glutamyl-peptide + Ammonium in the cytosol. L-Glutamine:D-glutamyl-peptide 5-glutamyltransferase, encoded by WP_002185035.1 or IKM_RS07960.
- L-glutamine + H2O -> L-glutamate + Ammonium in the cytosol. glutaminase (EC 1.4.1.13, 1.4.7.1, 3.5.1.2, 3.5.1.38, 4.3.3.6, 6.3.4.2, 6.3.5.2, 6.3.5.4, 6.3.5.5), encoded by 1053247.3.4986.peg.
- L-glutamate + H+ -> 4-Aminobutanoate + CO2 in the cytosol. Glutamate Decarboxylase (EC 4.1.1.15), encoded by IKM_RS07965 or WP_002128878.1 or WP_002130200.1.
- 4-Aminobutanoate + 2-Oxoglutarate -> L-glutamate + Succinic semialdehyde in the cytosol. 4-aminobutyrate transaminase (EC 2.6.1.19), encoded by IKM_RS23430 or IKM_RS15480.
- L-glutamate + H2O + NAD+ -> 2-Oxoglutarate + H+ + NADH + Ammonium in the cytosol. glutamate dehydrogenase (NAD) (EC 1.4.1.4), encoded by 1053247.3.4038_6.peg or 1053247.3.4185_6.peg.
- 2-Oxoglutarate + D-alanine <-> D-Glutamate + Pyruvate in the cytosol. D-alanine transaminase (EC 2.6.1.21), encoded by (IKM_RS01795 or IKM_RS16250) or (WP_002184645.1 or WP_002185948.1).
- D-Glutamate <-> 5-Oxo-D-proline + H2O in the cytosol. D-Glutamate hydro-lyase (cyclizing), encoded by WP_002129247.1 or IKM_RS05635.
- D-Glutamate + H2O + O2 -> 2-Oxoglutarate + Hydrogen peroxide + Ammonium in the cytosol. D-Glutamate(D-aspartate):oxygen oxidoreductase (deaminating), encoded by WP_002185649.1.
- L-glutamate + H2O + NADP+ <-> 2-Oxoglutarate + H+ + NADPH + Ammonium in the cytosol. glutamate dehydrogenase (NADP) (EC 1.4.1.4), encoded by 1053247.3.4038_2.peg or 1053247.3.4185_2.peg.
- 2 L-glutamate + NADP+ <-> 2-Oxoglutarate + L-glutamine + H+ + NADPH in the cytosol. L-Glutamate:NADP+ oxidoreductase (transaminating) (EC 1.4.1.13), encoded by unknown gene and IKM_RS24160.
- 2-Oxoglutarate + L-glutamine + H+ + NADH -> 2 L-glutamate + NAD+ in the cytosol. glutamate synthase (NADH2) (EC 1.4.1.13), encoded by 1053247.3.5016_1.peg.
- D-Glutamate <-> L-glutamate in the cytosol. glutamate racemase (EC 5.1.1.3), encoded by 1053247.3.1085.peg.
- L-Glutamate 5-semialdehyde + H2O + NAD+ -> L-glutamate + 2 H+ + NADH in the cytosol. 1-pyrroline-5-carboxylate dehydrogenase (EC 1.5.1.12), encoded by IKM_RS23350.

Genes: IKM_RS23430, IKM_RS15480, IKM_RS01795, IKM_RS16250, WP_002184645.1, WP_002185948.1, WP_002016070.1, IKM_RS02305, 1053247.3.1906_18.peg, IKM_RS07965, WP_002128878.1, WP_002130200.1, 1053247.3.4038_6.peg, 1053247.3.4185_6.peg, 1053247.3.4038_2.peg, 1053247.3.4185_2.peg, WP_002185035.1, IKM_RS07960, WP_002129247.1, IKM_RS05635, 1053247.3.4986.peg, WP_002185649.1, IKM_RS24160, 1053247.3.1085.peg, 1053247.3.5016_1.peg, IKM_RS23350